One subsystem of AGORA 1.03 Bifidobacterium mongoliense DSM 21395, a genome-scale metabolic model of Bifidobacterium mongoliense DSM 21395: 5 reactions and 8 genes.

- D-Glutamate <=> L-glutamate(1-) in the cytosol. glutamate racemase (EC 5.1.1.3), encoded by g.239961.CDS.1209 or g.239961.CDS.1117.
- ATP + L-glutamate(1-) + Ammonium => ADP + L-glutamine + proton + hydrogenphosphate in the cytosol. Glutamine Synthetase (EC 6.3.1.2), encoded by g.239961.CDS.1116 or g.239961.CDS.791.
- L-glutamine + Water => L-glutamate(1-) + Ammonium in the cytosol. glutaminase (EC 1.4.1.13, 1.4.7.1, 3.5.1.2), encoded by g.239961.CDS.614.
- L-glutamate(1-) + Water + Nicotinamide adenine dinucleotide phosphate <=> 2-Oxoglutarate + proton + Nicotinamide adenine dinucleotide phosphate - reduced + Ammonium in the cytosol. glutamate dehydrogenase (NADP) (EC 1.4.1.13, 1.4.1.3, 1.4.1.4), encoded by g.239961.CDS.274.
- 2 L-glutamate(1-) + Nicotinamide adenine dinucleotide phosphate <=> 2-Oxoglutarate + L-glutamine + proton + Nicotinamide adenine dinucleotide phosphate - reduced in the cytosol. L-Glutamate:NADP+ oxidoreductase (transaminating), encoded by g.239961.CDS.1065 and g.239961.CDS.1850.

Genes: g.239961.CDS.1116, g.239961.CDS.791, g.239961.CDS.274, g.239961.CDS.614, g.239961.CDS.1065, g.239961.CDS.1850, g.239961.CDS.1209, g.239961.CDS.1117

Subsystem: Glutamate metabolism